Fatty acid metabolism - Phaenicophaeus curvirostris (chestnut-breasted malkoha)
KEGG pathway pcur01212
Organism: Phaenicophaeus curvirostris (chestnut-breasted malkoha) (Eukaryotes > Animals > Birds > other Neoaves)
The steps and any description are KEGG's general ones. This genome's genes are matched to them by orthology.
Only part of this genome's gene assignments is listed here.
Class: Pathway map

Fatty acid biosynthesis, elongation (module M00083, complete in this genome):
1. Acetyl-[acyl-carrier protein] + Malonyl-[acyl-carrier protein] => Acetoacetyl-[acp]. Acetyl-[acyl-carrier protein] + Malonyl-[acyl-carrier protein] <=> Acetoacetyl-[acp] + CO2 + Acyl-carrier protein (R04355, EC 2.3.1.179, 2.3.1.85). Catalysed by fatty acid synthase, animal type: FASN (138728996); 3-oxoacyl-[acyl-carrier-protein] synthase II: OXSM (138722194).
2. Acetoacetyl-[acp] => (3R)-3-Hydroxybutanoyl-[acyl-carrier protein]. (3R)-3-Hydroxybutanoyl-[acyl-carrier protein] + NADP+ <=> Acetoacetyl-[acp] + NADPH + H+ (R04533, EC 2.3.1.85). Catalysed by fatty acid synthase, animal type: FASN.
3. (3R)-3-Hydroxybutanoyl-[acyl-carrier protein] => But-2-enoyl-[acyl-carrier protein]. (3R)-3-Hydroxybutanoyl-[acyl-carrier protein] <=> But-2-enoyl-[acyl-carrier protein] + H2O (R04428, EC 2.3.1.85, 4.2.1.-). Catalysed by fatty acid synthase, animal type: FASN; 3-hydroxyacyl-thioester dehydratase, animal type: HTD2 (138725290).
4. But-2-enoyl-[acyl-carrier protein] => Butyryl-[acp]. Butyryl-[acp] + NADP+ <=> But-2-enoyl-[acyl-carrier protein] + NADPH + H+ (R04430, EC 2.3.1.85, 1.3.1.-). Catalysed by fatty acid synthase, animal type: FASN; mitochondrial enoyl-[acyl-carrier protein] reductase / trans-2-enoyl-CoA reductase: MECR (138730274).
5. Butyryl-[acp] + Malonyl-[acyl-carrier protein] => 3-Oxohexanoyl-[acp]. Butyryl-[acp] + Malonyl-[acyl-carrier protein] <=> 3-Oxohexanoyl-[acp] + CO2 + Acyl-carrier protein (R04952, EC 2.3.1.179, 2.3.1.85). Catalysed by fatty acid synthase, animal type: FASN; 3-oxoacyl-[acyl-carrier-protein] synthase II: OXSM.
6. 3-Oxohexanoyl-[acp] => (3R)-3-Hydroxyhexanoyl-[acyl-carrier protein]. (3R)-3-Hydroxyhexanoyl-[acyl-carrier protein] + NADP+ <=> 3-Oxohexanoyl-[acp] + NADPH + H+ (R04953, EC 2.3.1.85). Catalysed by fatty acid synthase, animal type: FASN.
7. (3R)-3-Hydroxyhexanoyl-[acyl-carrier protein] => trans-Hex-2-enoyl-[acp]. (3R)-3-Hydroxyhexanoyl-[acyl-carrier protein] <=> trans-Hex-2-enoyl-[acp] + H2O (R04954, EC 2.3.1.85, 4.2.1.-). Catalysed by fatty acid synthase, animal type: FASN; 3-hydroxyacyl-thioester dehydratase, animal type: HTD2.
8. trans-Hex-2-enoyl-[acp] => Hexanoyl-[acp]. Hexanoyl-[acp] + NADP+ <=> trans-Hex-2-enoyl-[acp] + NADPH + H+ (R04956, EC 2.3.1.85, 1.3.1.-). Catalysed by fatty acid synthase, animal type: FASN; mitochondrial enoyl-[acyl-carrier protein] reductase / trans-2-enoyl-CoA reductase: MECR.
9. Hexanoyl-[acp] + Malonyl-[acyl-carrier protein] => 3-Oxooctanoyl-[acp]. Hexanoyl-[acp] + Malonyl-[acyl-carrier protein] <=> 3-Oxooctanoyl-[acp] + CO2 + Acyl-carrier protein (R04957, EC 2.3.1.179, 2.3.1.85). Catalysed by fatty acid synthase, animal type: FASN; 3-oxoacyl-[acyl-carrier-protein] synthase II: OXSM.
10. 3-Oxooctanoyl-[acp] => (3R)-3-Hydroxyoctanoyl-[acyl-carrier protein]. (3R)-3-Hydroxyoctanoyl-[acyl-carrier protein] + NADP+ <=> 3-Oxooctanoyl-[acp] + NADPH + H+ (R04536, EC 2.3.1.85). Catalysed by fatty acid synthase, animal type: FASN.
11. (3R)-3-Hydroxyoctanoyl-[acyl-carrier protein] => trans-Oct-2-enoyl-[acp]. (3R)-3-Hydroxyoctanoyl-[acyl-carrier protein] <=> trans-Oct-2-enoyl-[acp] + H2O (R04537, EC 2.3.1.85, 4.2.1.-). Catalysed by fatty acid synthase, animal type: FASN; 3-hydroxyacyl-thioester dehydratase, animal type: HTD2.
12. trans-Oct-2-enoyl-[acp] => Octanoyl-[acp]. Octanoyl-[acp] + NADP+ <=> trans-Oct-2-enoyl-[acp] + NADPH + H+ (R04959, EC 2.3.1.85, 1.3.1.-). Catalysed by fatty acid synthase, animal type: FASN; mitochondrial enoyl-[acyl-carrier protein] reductase / trans-2-enoyl-CoA reductase: MECR.
13. Octanoyl-[acp] + Malonyl-[acyl-carrier protein] => 3-Oxodecanoyl-[acp]. Octanoyl-[acp] + Malonyl-[acyl-carrier protein] <=> 3-Oxodecanoyl-[acp] + CO2 + Acyl-carrier protein (R04960, EC 2.3.1.179, 2.3.1.85). Catalysed by fatty acid synthase, animal type: FASN; 3-oxoacyl-[acyl-carrier-protein] synthase II: OXSM.
14. 3-Oxodecanoyl-[acp] => (3R)-3-Hydroxydecanoyl-[acyl-carrier protein]. (3R)-3-Hydroxydecanoyl-[acyl-carrier protein] + NADP+ <=> 3-Oxodecanoyl-[acp] + NADPH (R04534, EC 2.3.1.85). Catalysed by fatty acid synthase, animal type: FASN.
15. (3R)-3-Hydroxydecanoyl-[acyl-carrier protein] => trans-Dec-2-enoyl-[acp]. (3R)-3-Hydroxydecanoyl-[acyl-carrier protein] <=> trans-Dec-2-enoyl-[acp] + H2O (R04535, EC 2.3.1.85, 4.2.1.-). Catalysed by fatty acid synthase, animal type: FASN; 3-hydroxyacyl-thioester dehydratase, animal type: HTD2.
16. trans-Dec-2-enoyl-[acp] => Decanoyl-[acp]. Decanoyl-[acp] + NADP+ <=> trans-Dec-2-enoyl-[acp] + NADPH + H+ (R04962, EC 2.3.1.85, 1.3.1.-). Catalysed by fatty acid synthase, animal type: FASN; mitochondrial enoyl-[acyl-carrier protein] reductase / trans-2-enoyl-CoA reductase: MECR.
17. Decanoyl-[acp] + Malonyl-[acyl-carrier protein] => 3-Oxododecanoyl-[acp]. Decanoyl-[acp] + Malonyl-[acyl-carrier protein] <=> 3-Oxododecanoyl-[acp] + CO2 + Acyl-carrier protein (R04963, EC 2.3.1.179, 2.3.1.85). Catalysed by fatty acid synthase, animal type: FASN; 3-oxoacyl-[acyl-carrier-protein] synthase II: OXSM.
18. 3-Oxododecanoyl-[acp] => (3R)-3-Hydroxydodecanoyl-[acyl-carrier protein]. (3R)-3-Hydroxydodecanoyl-[acyl-carrier protein] + NADP+ <=> 3-Oxododecanoyl-[acp] + NADPH + H+ (R04964, EC 2.3.1.85). Catalysed by fatty acid synthase, animal type: FASN.
19. (3R)-3-Hydroxydodecanoyl-[acyl-carrier protein] => trans-Dodec-2-enoyl-[acp]. (3R)-3-Hydroxydodecanoyl-[acyl-carrier protein] <=> trans-Dodec-2-enoyl-[acp] + H2O (R04965, EC 2.3.1.85, 4.2.1.-). Catalysed by fatty acid synthase, animal type: FASN; 3-hydroxyacyl-thioester dehydratase, animal type: HTD2.
20. trans-Dodec-2-enoyl-[acp] => Dodecanoyl-[acyl-carrier protein]. Dodecanoyl-[acyl-carrier protein] + NADP+ <=> trans-Dodec-2-enoyl-[acp] + NADPH + H+ (R04725, EC 2.3.1.85, 1.3.1.-). Catalysed by fatty acid synthase, animal type: FASN; mitochondrial enoyl-[acyl-carrier protein] reductase / trans-2-enoyl-CoA reductase: MECR.
21. Dodecanoyl-[acyl-carrier protein] + Malonyl-[acyl-carrier protein] => 3-Oxotetradecanoyl-[acp]. Dodecanoyl-[acyl-carrier protein] + Malonyl-[acyl-carrier protein] <=> 3-Oxotetradecanoyl-[acp] + CO2 + Acyl-carrier protein (R04726, EC 2.3.1.179, 2.3.1.85). Catalysed by fatty acid synthase, animal type: FASN; 3-oxoacyl-[acyl-carrier-protein] synthase II: OXSM.
22. 3-Oxotetradecanoyl-[acp] => (3R)-3-Hydroxytetradecanoyl-[acyl-carrier protein]. (3R)-3-Hydroxytetradecanoyl-[acyl-carrier protein] + NADP+ <=> 3-Oxotetradecanoyl-[acp] + NADPH + H+ (R04566, EC 2.3.1.85). Catalysed by fatty acid synthase, animal type: FASN.
23. (3R)-3-Hydroxytetradecanoyl-[acyl-carrier protein] => trans-Tetradec-2-enoyl-[acp]. (3R)-3-Hydroxytetradecanoyl-[acyl-carrier protein] <=> trans-Tetradec-2-enoyl-[acp] + H2O (R04568, EC 2.3.1.85, 4.2.1.-). Catalysed by fatty acid synthase, animal type: FASN; 3-hydroxyacyl-thioester dehydratase, animal type: HTD2.
24. trans-Tetradec-2-enoyl-[acp] => Tetradecanoyl-[acp]. Tetradecanoyl-[acp] + NADP+ <=> trans-Tetradec-2-enoyl-[acp] + NADPH + H+ (R04967, EC 2.3.1.85, 1.3.1.-). Catalysed by fatty acid synthase, animal type: FASN; mitochondrial enoyl-[acyl-carrier protein] reductase / trans-2-enoyl-CoA reductase: MECR.
25. Tetradecanoyl-[acp] + Malonyl-[acyl-carrier protein] => 3-Oxohexadecanoyl-[acp]. Tetradecanoyl-[acp] + Malonyl-[acyl-carrier protein] <=> 3-Oxohexadecanoyl-[acp] + CO2 + Acyl-carrier protein (R04968, EC 2.3.1.179, 2.3.1.85). Catalysed by fatty acid synthase, animal type: FASN; 3-oxoacyl-[acyl-carrier-protein] synthase II: OXSM.
26. 3-Oxohexadecanoyl-[acp] => (3R)-3-Hydroxypalmitoyl-[acyl-carrier protein]. (3R)-3-Hydroxypalmitoyl-[acyl-carrier protein] + NADP+ <=> 3-Oxohexadecanoyl-[acp] + NADPH + H+ (R04543, EC 2.3.1.85). Catalysed by fatty acid synthase, animal type: FASN.
27. (3R)-3-Hydroxypalmitoyl-[acyl-carrier protein] => trans-Hexadec-2-enoyl-[acp]. (3R)-3-Hydroxypalmitoyl-[acyl-carrier protein] <=> trans-Hexadec-2-enoyl-[acp] + H2O (R04544, EC 2.3.1.85, 4.2.1.-). Catalysed by fatty acid synthase, animal type: FASN; 3-hydroxyacyl-thioester dehydratase, animal type: HTD2.
28. trans-Hexadec-2-enoyl-[acp] => Hexadecanoyl-[acp]. Hexadecanoyl-[acp] + NADP+ <=> trans-Hexadec-2-enoyl-[acp] + NADPH + H+ (R04970, EC 2.3.1.85, 1.3.1.-). Catalysed by fatty acid synthase, animal type: FASN; mitochondrial enoyl-[acyl-carrier protein] reductase / trans-2-enoyl-CoA reductase: MECR.

beta-Oxidation (module M00087, complete in this genome):
1. Palmitoyl-CoA => trans-Hexadec-2-enoyl-CoA. Palmitoyl-CoA + FAD <=> trans-Hexadec-2-enoyl-CoA + FADH2 (R01279, EC 1.3.3.6, 1.3.8.7). Catalysed by acyl-CoA oxidase: ACOX3 (138720290), ACOX1 (138728958); acyl-CoA dehydrogenase: ACADM (138723194).
2. trans-Hexadec-2-enoyl-CoA <=> (S)-3-Hydroxyhexadecanoyl-CoA. (S)-3-Hydroxyhexadecanoyl-CoA <=> trans-Hexadec-2-enoyl-CoA + H2O (R04738, EC 4.2.1.17). Catalysed by enoyl-CoA hydratase: ECHS1 (138724020); enoyl-CoA hydratase / 3-hydroxyacyl-CoA dehydrogenase / 3,2-trans-enoyl-CoA isomerase: EHHADH (138724783); enoyl-CoA hydratase / long-chain 3-hydroxyacyl-CoA dehydrogenase: HADHA (138717231).
3. (S)-3-Hydroxyhexadecanoyl-CoA <=> 3-Oxopalmitoyl-CoA. (S)-3-Hydroxyhexadecanoyl-CoA + NAD+ <=> 3-Oxopalmitoyl-CoA + NADH + H+ (R04737, EC 1.1.1.211, 1.1.1.35). Catalysed by 3-hydroxyacyl-CoA dehydrogenase: HADH (138719939); enoyl-CoA hydratase / 3-hydroxyacyl-CoA dehydrogenase / 3,2-trans-enoyl-CoA isomerase: EHHADH; enoyl-CoA hydratase / long-chain 3-hydroxyacyl-CoA dehydrogenase: HADHA.
4. 3-Oxopalmitoyl-CoA <=> Tetradecanoyl-CoA + Acetyl-CoA. Tetradecanoyl-CoA + Acetyl-CoA <=> CoA + 3-Oxopalmitoyl-CoA (R03991, EC 2.3.1.16). Catalysed by acetyl-CoA acyltransferase 2: ACAA2 (138733618); acetyl-CoA acyltransferase: HADHB (138717242); acetyl-CoA acyltransferase 1: ACAA1 (138722186).
5. Tetradecanoyl-CoA => trans-Tetradec-2-enoyl-CoA. Tetradecanoyl-CoA + FAD <=> trans-Tetradec-2-enoyl-CoA + FADH2 (R03990, EC 1.3.3.6, 1.3.8.7). Catalysed by acyl-CoA oxidase: ACOX3, ACOX1; acyl-CoA dehydrogenase: ACADM.
6. trans-Tetradec-2-enoyl-CoA <=> (S)-3-Hydroxytetradecanoyl-CoA. (S)-3-Hydroxytetradecanoyl-CoA <=> trans-Tetradec-2-enoyl-CoA + H2O (R04740, EC 4.2.1.17). Catalysed by enoyl-CoA hydratase: ECHS1; enoyl-CoA hydratase / 3-hydroxyacyl-CoA dehydrogenase / 3,2-trans-enoyl-CoA isomerase: EHHADH; enoyl-CoA hydratase / long-chain 3-hydroxyacyl-CoA dehydrogenase: HADHA.
7. (S)-3-Hydroxytetradecanoyl-CoA <=> 3-Oxotetradecanoyl-CoA. (S)-3-Hydroxytetradecanoyl-CoA + NAD+ <=> 3-Oxotetradecanoyl-CoA + NADH (R04739, EC 1.1.1.211, 1.1.1.35). Catalysed by 3-hydroxyacyl-CoA dehydrogenase: HADH; enoyl-CoA hydratase / 3-hydroxyacyl-CoA dehydrogenase / 3,2-trans-enoyl-CoA isomerase: EHHADH; enoyl-CoA hydratase / long-chain 3-hydroxyacyl-CoA dehydrogenase: HADHA.
8. 3-Oxotetradecanoyl-CoA <=> Lauroyl-CoA + Acetyl-CoA. Lauroyl-CoA + Acetyl-CoA <=> CoA + 3-Oxotetradecanoyl-CoA (R03858, EC 2.3.1.16). Catalysed by acetyl-CoA acyltransferase 2: ACAA2; acetyl-CoA acyltransferase: HADHB; acetyl-CoA acyltransferase 1: ACAA1.
9. Lauroyl-CoA => 2-trans-Dodecenoyl-CoA. Lauroyl-CoA + FAD <=> 2-trans-Dodecenoyl-CoA + FADH2 (R03857, EC 1.3.3.6, 1.3.8.7). Catalysed by acyl-CoA oxidase: ACOX3, ACOX1; acyl-CoA dehydrogenase: ACADM.
10. 2-trans-Dodecenoyl-CoA <=> (S)-3-Hydroxydodecanoyl-CoA. (S)-3-Hydroxydodecanoyl-CoA <=> 2-trans-Dodecenoyl-CoA + H2O (R04170, EC 4.2.1.17). Catalysed by enoyl-CoA hydratase: ECHS1; enoyl-CoA hydratase / 3-hydroxyacyl-CoA dehydrogenase / 3,2-trans-enoyl-CoA isomerase: EHHADH; enoyl-CoA hydratase / long-chain 3-hydroxyacyl-CoA dehydrogenase: HADHA.
11. (S)-3-Hydroxydodecanoyl-CoA <=> 3-Oxododecanoyl-CoA. (S)-3-Hydroxydodecanoyl-CoA + NAD+ <=> 3-Oxododecanoyl-CoA + NADH + H+ (R04741, EC 1.1.1.211, 1.1.1.35). Catalysed by 3-hydroxyacyl-CoA dehydrogenase: HADH; enoyl-CoA hydratase / 3-hydroxyacyl-CoA dehydrogenase / 3,2-trans-enoyl-CoA isomerase: EHHADH; enoyl-CoA hydratase / long-chain 3-hydroxyacyl-CoA dehydrogenase: HADHA.
12. 3-Oxododecanoyl-CoA <=> Decanoyl-CoA + Acetyl-CoA. Decanoyl-CoA + Acetyl-CoA <=> CoA + 3-Oxododecanoyl-CoA (R04742, EC 2.3.1.16). Catalysed by acetyl-CoA acyltransferase 2: ACAA2; acetyl-CoA acyltransferase: HADHB; acetyl-CoA acyltransferase 1: ACAA1.
13. Decanoyl-CoA => trans-Dec-2-enoyl-CoA. Decanoyl-CoA + FAD <=> trans-Dec-2-enoyl-CoA + FADH2 (R04754, EC 1.3.3.6, 1.3.8.7). Catalysed by acyl-CoA oxidase: ACOX3, ACOX1; acyl-CoA dehydrogenase: ACADM.
14. trans-Dec-2-enoyl-CoA <=> (S)-Hydroxydecanoyl-CoA. (S)-Hydroxydecanoyl-CoA <=> trans-Dec-2-enoyl-CoA + H2O (R04744, EC 4.2.1.17). Catalysed by enoyl-CoA hydratase: ECHS1; enoyl-CoA hydratase / 3-hydroxyacyl-CoA dehydrogenase / 3,2-trans-enoyl-CoA isomerase: EHHADH; enoyl-CoA hydratase / long-chain 3-hydroxyacyl-CoA dehydrogenase: HADHA.
15. (S)-Hydroxydecanoyl-CoA <=> 3-Oxodecanoyl-CoA. (S)-Hydroxydecanoyl-CoA + NAD+ <=> 3-Oxodecanoyl-CoA + NADH + H+ (R04743, EC 1.1.1.211, 1.1.1.35). Catalysed by 3-hydroxyacyl-CoA dehydrogenase: HADH; enoyl-CoA hydratase / 3-hydroxyacyl-CoA dehydrogenase / 3,2-trans-enoyl-CoA isomerase: EHHADH; enoyl-CoA hydratase / long-chain 3-hydroxyacyl-CoA dehydrogenase: HADHA.
16. 3-Oxodecanoyl-CoA <=> Octanoyl-CoA + Acetyl-CoA. Octanoyl-CoA + Acetyl-CoA <=> CoA + 3-Oxodecanoyl-CoA (R03778, EC 2.3.1.16). Catalysed by acetyl-CoA acyltransferase 2: ACAA2; acetyl-CoA acyltransferase: HADHB; acetyl-CoA acyltransferase 1: ACAA1.
17. Octanoyl-CoA => trans-Oct-2-enoyl-CoA. Octanoyl-CoA + FAD <=> trans-Oct-2-enoyl-CoA + FADH2 (R03777, EC 1.3.3.6, 1.3.8.7). Catalysed by acyl-CoA oxidase: ACOX3, ACOX1; acyl-CoA dehydrogenase: ACADM.
18. trans-Oct-2-enoyl-CoA <=> (S)-3-Hydroxyoctanoyl-CoA. (S)-3-Hydroxyoctanoyl-CoA <=> trans-Oct-2-enoyl-CoA + H2O (R04746, EC 4.2.1.17). Catalysed by enoyl-CoA hydratase: ECHS1; enoyl-CoA hydratase / 3-hydroxyacyl-CoA dehydrogenase / 3,2-trans-enoyl-CoA isomerase: EHHADH; enoyl-CoA hydratase / long-chain 3-hydroxyacyl-CoA dehydrogenase: HADHA.
19. (S)-3-Hydroxyoctanoyl-CoA <=> 3-Oxooctanoyl-CoA. (S)-3-Hydroxyoctanoyl-CoA + NAD+ <=> 3-Oxooctanoyl-CoA + NADH + H+ (R04745, EC 1.1.1.211, 1.1.1.35). Catalysed by 3-hydroxyacyl-CoA dehydrogenase: HADH; enoyl-CoA hydratase / 3-hydroxyacyl-CoA dehydrogenase / 3,2-trans-enoyl-CoA isomerase: EHHADH; enoyl-CoA hydratase / long-chain 3-hydroxyacyl-CoA dehydrogenase: HADHA.
20. 3-Oxooctanoyl-CoA <=> Hexanoyl-CoA + Acetyl-CoA. Hexanoyl-CoA + Acetyl-CoA <=> CoA + 3-Oxooctanoyl-CoA (R04747, EC 2.3.1.16). Catalysed by acetyl-CoA acyltransferase 2: ACAA2; acetyl-CoA acyltransferase: HADHB; acetyl-CoA acyltransferase 1: ACAA1.
21. Hexanoyl-CoA => trans-Hex-2-enoyl-CoA. Hexanoyl-CoA + FAD <=> trans-Hex-2-enoyl-CoA + FADH2 (R04751, EC 1.3.3.6, 1.3.8.1, 1.3.8.5, 1.3.8.7). Catalysed by acyl-CoA oxidase: ACOX3, ACOX1; butyryl-CoA dehydrogenase: ACADS (138728251); acyl-CoA dehydrogenase: ACADM; short-chain 2-methylacyl-CoA dehydrogenase: ACADSB (138724334).
22. trans-Hex-2-enoyl-CoA <=> (S)-Hydroxyhexanoyl-CoA. (S)-Hydroxyhexanoyl-CoA <=> trans-Hex-2-enoyl-CoA + H2O (R04749, EC 4.2.1.17). Catalysed by enoyl-CoA hydratase: ECHS1; enoyl-CoA hydratase / 3-hydroxyacyl-CoA dehydrogenase / 3,2-trans-enoyl-CoA isomerase: EHHADH; enoyl-CoA hydratase / long-chain 3-hydroxyacyl-CoA dehydrogenase: HADHA.
23. (S)-Hydroxyhexanoyl-CoA <=> 3-Oxohexanoyl-CoA. (S)-Hydroxyhexanoyl-CoA + NAD+ <=> 3-Oxohexanoyl-CoA + NADH + H+ (R04748, EC 1.1.1.211, 1.1.1.35). Catalysed by 3-hydroxyacyl-CoA dehydrogenase: HADH; enoyl-CoA hydratase / 3-hydroxyacyl-CoA dehydrogenase / 3,2-trans-enoyl-CoA isomerase: EHHADH; enoyl-CoA hydratase / long-chain 3-hydroxyacyl-CoA dehydrogenase: HADHA.
24. 3-Oxohexanoyl-CoA <=> Butanoyl-CoA + Acetyl-CoA. Acetyl-CoA + Butanoyl-CoA <=> CoA + 3-Oxohexanoyl-CoA (R01177, EC 2.3.1.16). Catalysed by acetyl-CoA acyltransferase 2: ACAA2; acetyl-CoA acyltransferase: HADHB; acetyl-CoA acyltransferase 1: ACAA1.
25. Butanoyl-CoA <=> Crotonoyl-CoA. Butanoyl-CoA + FAD <=> FADH2 + Crotonoyl-CoA (R01175, EC 1.3.3.6, 1.3.8.1, 1.3.8.7). Catalysed by acyl-CoA oxidase: ACOX3, ACOX1; butyryl-CoA dehydrogenase: ACADS; acyl-CoA dehydrogenase: ACADM; short-chain 2-methylacyl-CoA dehydrogenase: ACADSB.
26. Crotonoyl-CoA <=> (S)-3-Hydroxybutanoyl-CoA. (S)-3-Hydroxybutanoyl-CoA <=> Crotonoyl-CoA + H2O (R03026, EC 4.2.1.17). Catalysed by enoyl-CoA hydratase: ECHS1; enoyl-CoA hydratase / 3-hydroxyacyl-CoA dehydrogenase / 3,2-trans-enoyl-CoA isomerase: EHHADH; enoyl-CoA hydratase / long-chain 3-hydroxyacyl-CoA dehydrogenase: HADHA.
27. (S)-3-Hydroxybutanoyl-CoA <=> Acetoacetyl-CoA. (S)-3-Hydroxybutanoyl-CoA + NAD+ <=> Acetoacetyl-CoA + NADH + H+ (R01975, EC 1.1.1.35). Catalysed by 3-hydroxyacyl-CoA dehydrogenase: HADH; enoyl-CoA hydratase / 3-hydroxyacyl-CoA dehydrogenase / 3,2-trans-enoyl-CoA isomerase: EHHADH.
28. Acetoacetyl-CoA <=> Acetyl-CoA. 2 Acetyl-CoA <=> CoA + Acetoacetyl-CoA (R00238, EC 2.3.1.16). Catalysed by acetyl-CoA acyltransferase 2: ACAA2; acetyl-CoA acyltransferase: HADHB; acetyl-CoA acyltransferase 1: ACAA1.

Fatty acid elongation in mitochondria (module M00085, complete in this genome):
1. Acyl-CoA + Acetyl-CoA => 3-Oxoacyl-CoA. Acyl-CoA + Acetyl-CoA <=> CoA + 3-Oxoacyl-CoA (R00391, EC 2.3.1.16). Catalysed by acetyl-CoA acyltransferase 2: ACAA2; acetyl-CoA acyltransferase: HADHB.
2. 3-Oxoacyl-CoA => (3S)-3-Hydroxyacyl-CoA. (3S)-3-Hydroxyacyl-CoA + NAD+ <=> 3-Oxoacyl-CoA + NADH + H+ (R01778, EC 1.1.1.211, 1.1.1.35). Catalysed by 3-hydroxyacyl-CoA dehydrogenase: HADH; enoyl-CoA hydratase / long-chain 3-hydroxyacyl-CoA dehydrogenase: HADHA.
3. (3S)-3-Hydroxyacyl-CoA => trans-2,3-Dehydroacyl-CoA. (3S)-3-Hydroxyacyl-CoA <=> trans-2,3-Dehydroacyl-CoA + H2O (R02685, EC 4.2.1.17). Catalysed by enoyl-CoA hydratase: ECHS1; enoyl-CoA hydratase / long-chain 3-hydroxyacyl-CoA dehydrogenase: HADHA.
4. trans-2,3-Dehydroacyl-CoA => Acyl-CoA. Acyl-CoA + NADP+ <=> trans-2,3-Dehydroacyl-CoA + NADPH + H+ (R07162, EC 1.3.1.38). Catalysed by mitochondrial enoyl-[acyl-carrier protein] reductase / trans-2-enoyl-CoA reductase: MECR.
5. From the substrate of step 1: Butanoyl-CoA + Acetyl-CoA <=> 3-Oxohexanoyl-CoA. Reaction R01177 (ACAA2, HADHB, ACAA1), as in step 24 of module M00087.
6. 3-Oxohexanoyl-CoA <=> (S)-Hydroxyhexanoyl-CoA. Reaction R04748 (HADH, EHHADH, HADHA), as in step 23 of module M00087.
7. (S)-Hydroxyhexanoyl-CoA <=> trans-Hex-2-enoyl-CoA. Reaction R04749 (ECHS1, EHHADH, HADHA), as in step 22 of module M00087.
8. trans-Hex-2-enoyl-CoA => Hexanoyl-CoA. trans-Hex-2-enoyl-CoA + NADPH + H+ <=> Hexanoyl-CoA + NADP+ (R06985, EC 1.3.1.38). Catalysed by mitochondrial enoyl-[acyl-carrier protein] reductase / trans-2-enoyl-CoA reductase: MECR.
9. Hexanoyl-CoA + Acetyl-CoA <=> 3-Oxooctanoyl-CoA. Reaction R04747 (ACAA2, HADHB, ACAA1), as in step 20 of module M00087.
10. 3-Oxooctanoyl-CoA <=> (S)-3-Hydroxyoctanoyl-CoA. Reaction R04745 (HADH, EHHADH, HADHA), as in step 19 of module M00087.
11. (S)-3-Hydroxyoctanoyl-CoA <=> trans-Oct-2-enoyl-CoA. Reaction R04746 (ECHS1, EHHADH, HADHA), as in step 18 of module M00087.
12. trans-Oct-2-enoyl-CoA => Octanoyl-CoA. Octanoyl-CoA + NADP+ <=> trans-Oct-2-enoyl-CoA + NADPH + H+ (R03776, EC 1.3.1.38). Catalysed by mitochondrial enoyl-[acyl-carrier protein] reductase / trans-2-enoyl-CoA reductase: MECR.
13. Octanoyl-CoA + Acetyl-CoA <=> 3-Oxodecanoyl-CoA. Reaction R03778 (ACAA2, HADHB, ACAA1), as in step 16 of module M00087.
14. 3-Oxodecanoyl-CoA <=> (S)-Hydroxydecanoyl-CoA. Reaction R04743 (HADH, EHHADH, HADHA), as in step 15 of module M00087.
15. (S)-Hydroxydecanoyl-CoA <=> trans-Dec-2-enoyl-CoA. Reaction R04744 (ECHS1, EHHADH, HADHA), as in step 14 of module M00087.
16. trans-Dec-2-enoyl-CoA => Decanoyl-CoA. Decanoyl-CoA + NADP+ <=> trans-Dec-2-enoyl-CoA + NADPH + H+ (R04753, EC 1.3.1.38). Catalysed by mitochondrial enoyl-[acyl-carrier protein] reductase / trans-2-enoyl-CoA reductase: MECR.
17. Decanoyl-CoA + Acetyl-CoA <=> 3-Oxododecanoyl-CoA. Reaction R04742 (ACAA2, HADHB, ACAA1), as in step 12 of module M00087.
18. 3-Oxododecanoyl-CoA <=> (S)-3-Hydroxydodecanoyl-CoA. Reaction R04741 (HADH, EHHADH, HADHA), as in step 11 of module M00087.
19. (S)-3-Hydroxydodecanoyl-CoA <=> 2-trans-Dodecenoyl-CoA. Reaction R04170 (ECHS1, EHHADH, HADHA), as in step 10 of module M00087.
20. 2-trans-Dodecenoyl-CoA => Lauroyl-CoA. Lauroyl-CoA + NADP+ <=> 2-trans-Dodecenoyl-CoA + NADPH + H+ (R03856, EC 1.3.1.38). Catalysed by mitochondrial enoyl-[acyl-carrier protein] reductase / trans-2-enoyl-CoA reductase: MECR.
21. Lauroyl-CoA + Acetyl-CoA <=> 3-Oxotetradecanoyl-CoA. Reaction R03858 (ACAA2, HADHB, ACAA1), as in step 8 of module M00087.
22. 3-Oxotetradecanoyl-CoA <=> (S)-3-Hydroxytetradecanoyl-CoA. Reaction R04739 (HADH, EHHADH, HADHA), as in step 7 of module M00087.
23. (S)-3-Hydroxytetradecanoyl-CoA <=> trans-Tetradec-2-enoyl-CoA. Reaction R04740 (ECHS1, EHHADH, HADHA), as in step 6 of module M00087.
24. trans-Tetradec-2-enoyl-CoA => Tetradecanoyl-CoA. Tetradecanoyl-CoA + NADP+ <=> trans-Tetradec-2-enoyl-CoA + NADPH + H+ (R03989, EC 1.3.1.38). Catalysed by mitochondrial enoyl-[acyl-carrier protein] reductase / trans-2-enoyl-CoA reductase: MECR.
25. Tetradecanoyl-CoA + Acetyl-CoA <=> 3-Oxopalmitoyl-CoA. Reaction R03991 (ACAA2, HADHB, ACAA1), as in step 4 of module M00087.
26. 3-Oxopalmitoyl-CoA <=> (S)-3-Hydroxyhexadecanoyl-CoA. Reaction R04737 (HADH, EHHADH, HADHA), as in step 3 of module M00087.
27. (S)-3-Hydroxyhexadecanoyl-CoA <=> trans-Hexadec-2-enoyl-CoA. Reaction R04738 (ECHS1, EHHADH, HADHA), as in step 2 of module M00087.
28. trans-Hexadec-2-enoyl-CoA => Palmitoyl-CoA. Palmitoyl-CoA + NADP+ <=> trans-Hexadec-2-enoyl-CoA + NADPH + H+ (R01278, EC 1.3.1.38). Catalysed by mitochondrial enoyl-[acyl-carrier protein] reductase / trans-2-enoyl-CoA reductase: MECR.

beta-Oxidation, peroxisome, VLCFA (module M00861, partly present):
1. (6Z,9Z,12Z,15Z,18Z,21Z)-Tetracosahexaenoyl-CoA => (2E,6Z,9Z,12Z,15Z,18Z,21Z)-Tetracosaheptaenoyl-CoA. (6Z,9Z,12Z,15Z,18Z,21Z)-Tetracosahexaenoyl-CoA + Oxygen <=> (2E,6Z,9Z,12Z,15Z,18Z,21Z)-Tetracosaheptaenoyl-CoA + Hydrogen peroxide (R07934, EC 1.3.3.6). Catalysed by acyl-CoA oxidase: ACOX3, ACOX1.
2. (2E,6Z,9Z,12Z,15Z,18Z,21Z)-Tetracosaheptaenoyl-CoA => (3R,6Z,9Z,12Z,15Z,18Z,21Z)-3-Hydroxytetracosahexaenoyl-CoA. Reaction R07935.
3. (3R,6Z,9Z,12Z,15Z,18Z,21Z)-3-Hydroxytetracosahexaenoyl-CoA => (6Z,9Z,12Z,15Z,18Z,21Z)-3-Oxotetracosahexaenoyl-CoA. Reaction R07936.
4. (6Z,9Z,12Z,15Z,18Z,21Z)-3-Oxotetracosahexaenoyl-CoA => (4Z,7Z,10Z,13Z,16Z,19Z)-Docosahexaenoyl-CoA. (4Z,7Z,10Z,13Z,16Z,19Z)-Docosahexaenoyl-CoA + Acetyl-CoA <=> CoA + (6Z,9Z,12Z,15Z,18Z,21Z)-3-Oxotetracosahexaenoyl-CoA (R07937, EC 2.3.1.16, 2.3.1.176). Catalysed by acetyl-CoA acyltransferase 1: ACAA1; sterol carrier protein 2: SCP2 (138723767).
5. New starting compound: (6Z,9Z,12Z,15Z,18Z)-Tetracosapentaenoyl-CoA => (2E,6Z,9Z,12Z,15Z,18Z)-Tetracosahexaenoyl-CoA. (6Z,9Z,12Z,15Z,18Z)-Tetracosapentaenoyl-CoA + Oxygen <=> (2E,6Z,9Z,12Z,15Z,18Z)-Tetracosahexaenoyl-CoA + Hydrogen peroxide (R07950, EC 1.3.3.6). Catalysed by acyl-CoA oxidase: ACOX3, ACOX1.
6. (2E,6Z,9Z,12Z,15Z,18Z)-Tetracosahexaenoyl-CoA => (3R,6Z,9Z,12Z,15Z,18Z)-3-Hydroxytetracosapentaenoyl-CoA. Reaction R07951.
7. (3R,6Z,9Z,12Z,15Z,18Z)-3-Hydroxytetracosapentaenoyl-CoA => (6Z,9Z,12Z,15Z,18Z)-3-Oxotetracosapentaenoyl-CoA. Reaction R07952.
8. (6Z,9Z,12Z,15Z,18Z)-3-Oxotetracosapentaenoyl-CoA => (4Z,7Z,10Z,13Z,16Z)-Docosapentaenoyl-CoA. (4Z,7Z,10Z,13Z,16Z)-Docosapentaenoyl-CoA + Acetyl-CoA <=> CoA + (6Z,9Z,12Z,15Z,18Z)-3-Oxotetracosapentaenoyl-CoA (R07953, EC 2.3.1.16, 2.3.1.176). Catalysed by acetyl-CoA acyltransferase 1: ACAA1; sterol carrier protein 2: SCP2.

Fatty acid biosynthesis, initiation (module M00082, partly present):
1. Acetyl-CoA => Malonyl-CoA. Reaction R00742.
2. Malonyl-CoA => Malonyl-[acyl-carrier protein]. Malonyl-CoA + Acyl-carrier protein <=> CoA + Malonyl-[acyl-carrier protein] (R01626, EC 2.3.1.85). Catalysed by fatty acid synthase, animal type: FASN.
3. From the substrate of step 1: Acetyl-CoA => Acetyl-[acyl-carrier protein]. Acetyl-CoA + Acyl-carrier protein <=> CoA + Acetyl-[acyl-carrier protein] (R01624, EC 2.3.1.85). Catalysed by fatty acid synthase, animal type: FASN.
4. Acetyl-[acyl-carrier protein] + Malonyl-[acyl-carrier protein] => Acetoacetyl-[acp]. Reaction R04355 (FASN, OXSM), as in step 1 of module M00083.

Further reactions:
* Hexadecanoic acid => Palmitoyl-CoA. ATP + Hexadecanoic acid + CoA <=> AMP + Palmitoyl-CoA + Diphosphate (R01280, EC 6.2.1.3). Catalysed by long-chain-fatty-acid---CoA ligase: ACSL1 (138720090), ACSL5 (138723918), ACSL3 (138724839), ACSL4 (138726242), ACSL6 (138727191).
* Hexadecanoyl-[acp] => Hexadecanoic acid. Hexadecanoyl-[acp] + H2O <=> Acyl-carrier protein + Hexadecanoic acid (R01706, EC 2.3.1.85). Catalysed by fatty acid synthase, animal type: FASN.
* Hexadecanoyl-[acp] => 3-Oxostearoyl-[acp]. Hexadecanoyl-[acp] + Malonyl-[acyl-carrier protein] <=> 3-Oxostearoyl-[acp] + Acyl-carrier protein + CO2 (R07762, EC 2.3.1.179). Catalysed by 3-oxoacyl-[acyl-carrier-protein] synthase II: OXSM.
* Palmitoyl-CoA => Hexadecanoic acid. Palmitoyl-CoA + H2O <=> CoA + Hexadecanoic acid (R01274, EC 3.1.2.22). Catalysed by palmitoyl-protein thioesterase: PPT1 (138730352).
* 3-Oxostearoyl-CoA => 3-Hydroxyoctadecanoyl-CoA. 3-Oxostearoyl-CoA + NADPH + H+ <=> 3-Hydroxyoctadecanoyl-CoA + NADP+ (R07759, EC 1.1.1.330). Catalysed by 17beta-estradiol 17-dehydrogenase / very-long-chain 3-oxoacyl-CoA reductase: HSD17B12 (138721162).
* 3-Hydroxyoctadecanoyl-CoA => (2E)-Octadecenoyl-CoA. 3-Hydroxyoctadecanoyl-CoA <=> (2E)-Octadecenoyl-CoA + H2O (R07760, EC 4.2.1.134). Catalysed by very-long-chain (3R)-3-hydroxyacyl-CoA dehydratase: HACD1 (138721928), HACD2 (138722816), HACD3 (138725456), HACD4 (138733037).
* (2E)-Octadecenoyl-CoA => Stearoyl-CoA. (2E)-Octadecenoyl-CoA + NADPH + H+ <=> Stearoyl-CoA + NADP+ (R07761, EC 1.3.1.93). Catalysed by very-long-chain enoyl-CoA reductase: 138723201.
* Links Stearoyl-CoA and Oleoyl-CoA. Stearoyl-CoA + 2 Ferrocytochrome b5 + Oxygen + 2 H+ <=> Oleoyl-CoA + 2 Ferricytochrome b5 + 2 H2O (R02222, EC 1.14.19.1). Catalysed by stearoyl-CoA desaturase (Delta-9 desaturase): SCD5 (138719994), SCD (138724326).
* Linoleoyl-CoA => gamma-Linolenoyl-CoA. Linoleoyl-CoA + 2 Ferrocytochrome b5 + Oxygen + 2 H+ <=> gamma-Linolenoyl-CoA + 2 Ferricytochrome b5 + 2 H2O (R03814, EC 1.14.19.3). Catalysed by acyl-CoA 6-desaturase (Delta-6 desaturase): 138720936.
* (9Z,12Z,15Z)-Octadecatrienoyl-CoA => (6Z,9Z,12Z,15Z)-Octadecatetraenoyl-CoA. (9Z,12Z,15Z)-Octadecatrienoyl-CoA + 2 Ferrocytochrome b5 + Oxygen + 2 H+ <=> (6Z,9Z,12Z,15Z)-Octadecatetraenoyl-CoA + 2 Ferricytochrome b5 + 2 H2O (R07933, EC 1.14.19.3). Catalysed by acyl-CoA 6-desaturase (Delta-6 desaturase): 138720936.
* Oleoyl-CoA => (6Z,9Z)-Octadecadienoyl-CoA. Oleoyl-CoA + 2 Ferrocytochrome b5 + Oxygen + 2 H+ <=> (6Z,9Z)-Octadecadienoyl-CoA + 2 Ferricytochrome b5 + 2 H2O (R12167, EC 1.14.19.3). Catalysed by acyl-CoA 6-desaturase (Delta-6 desaturase): 138720936.
* L-Palmitoylcarnitine => Palmitoyl-CoA. Palmitoyl-CoA + L-Carnitine <=> CoA + L-Palmitoylcarnitine (R01923, EC 2.3.1.21). Catalysed by carnitine O-palmitoyltransferase 1, liver isoform: CPT1A (138721115); carnitine O-palmitoyltransferase 2: CPT2 (138723768); carnitine O-palmitoyltransferase 1, muscle isoform: CPT1B (138735052).
* (9Z,12Z,15Z,18Z,21Z)-Tetracosapentaenoyl-CoA => (6Z,9Z,12Z,15Z,18Z,21Z)-Tetracosahexaenoyl-CoA. (9Z,12Z,15Z,18Z,21Z)-Tetracosapentaenoyl-CoA + 2 Ferrocytochrome b5 + Oxygen + 2 H+ <=> (6Z,9Z,12Z,15Z,18Z,21Z)-Tetracosahexaenoyl-CoA + 2 Ferricytochrome b5 + 2 H2O (R11110, EC 1.14.19.3). Catalysed by acyl-CoA 6-desaturase (Delta-6 desaturase): 138720936.
* (9Z,12Z,15Z,18Z)-Tetracosatetraenoyl-CoA => (6Z,9Z,12Z,15Z,18Z)-Tetracosapentaenoyl-CoA. (9Z,12Z,15Z,18Z)-Tetracosatetraenoyl-CoA + 2 Ferrocytochrome b5 + Oxygen + 2 H+ <=> (6Z,9Z,12Z,15Z,18Z)-Tetracosapentaenoyl-CoA + 2 Ferricytochrome b5 + 2 H2O (R11111, EC 1.14.19.3). Catalysed by acyl-CoA 6-desaturase (Delta-6 desaturase): 138720936.
* Icosenoyl-CoA => (8Z,11Z)-Icosadienoyl-CoA. Icosenoyl-CoA + 2 Ferrocytochrome b5 + Oxygen + 2 H+ <=> (8Z,11Z)-Icosadienoyl-CoA + 2 Ferricytochrome b5 + 2 H2O (R12168, EC 1.14.19.3). Catalysed by acyl-CoA 6-desaturase (Delta-6 desaturase): 138720936.
* (11Z,14Z,17Z)-Icosatrienoyl-CoA => (8Z,11Z,14Z,17Z)-Icosatetraenoyl-CoA. (11Z,14Z,17Z)-Icosatrienoyl-CoA + 2 Ferrocytochrome b5 + Oxygen + 2 H+ <=> (8Z,11Z,14Z,17Z)-Icosatetraenoyl-CoA + 2 Ferricytochrome b5 + 2 H2O (R12170, EC 1.14.19.3). Catalysed by acyl-CoA 6-desaturase (Delta-6 desaturase): 138720936.
* (11Z,14Z)-Icosadienoyl-CoA => 8,11,14-Eicosatrienoyl-CoA. (11Z,14Z)-Icosadienoyl-CoA + 2 Ferrocytochrome b5 + Oxygen + 2 H+ <=> 8,11,14-Eicosatrienoyl-CoA + 2 Ferricytochrome b5 + 2 H2O (R12171, EC 1.14.19.3). Catalysed by acyl-CoA 6-desaturase (Delta-6 desaturase): 138720936.

Other genes on the map:
* ELOVL5 (138717743): elongation of very long chain fatty acids protein 5 [K10244; EC 2.3.1.199]
* ELOVL4 (138717674): elongation of very long chain fatty acids protein 4 [K10249; EC 2.3.1.199]
* 138723873: elongation of very long chain fatty acids protein 4 [K10249; EC 2.3.1.199]
* ELOVL7 (138733216): elongation of very long chain fatty acids protein 7 [K10250; EC 2.3.1.199]

Modules complete in this genome:
* beta-Oxidation, acyl-CoA synthesis (M00086)
* Fatty acid elongation in endoplasmic reticulum (M00415)
* Fatty acid biosynthesis, elongation (M00083)
* Fatty acid elongation in mitochondria (M00085)
* beta-Oxidation (M00087)
